curated_model_2017_09_19_15:28:39 (gulermalaria/iPfal17_curation): Methylglyoxal Metabolism
Organism: an organism or community that the file does not name
3 reactions and 5 genes.
The model file names no subsystems; reactions are grouped by the subsystem or pathway that their identifiers have in BiGG, VMH, KEGG or MetaCyc, so a group may be only a fragment of its pathway.

1. D-Lactaldehyde:NAD+ 1-oxidoreductase (LALDO2x), EC 1.1.1.78, 1.1.1.79
   H + Methylglyoxal + Nicotinamide adenine dinucleotide phosphate reduced <-> D_Lactaldehyde + NADP+  (cytoplasm)
   Genes: MAL13P1_324

2. hydroxyacylglutathione hydrolase (GLYOX), EC 3.1.2.6
   H2O + R S Lactoylglutathione -> Reduced_glutathione + H + D_Lactate  (cytoplasm)
   Genes: PFD0311w or PFL0285w

3. lactoylglutathione lyase (LGTHL), EC 4.4.1.5
   Reduced_glutathione + Methylglyoxal -> R S Lactoylglutathione  (cytoplasm)
   Genes: PF11_0145 or PFF0230c